One subsystem of AGORA2 Citrobacter sp A1, a genome-scale metabolic model of Citrobacter sp A1, version 2.01: 26 reactions and 26 genes.

reaction | equation | compartment | EC | gene rule | PMID
5-dehydro-D-gluconate reductase | 5-Dehydro-D-gluconate + H+ + NADPH <-> D-gluconate + NADP+ | cytosol | 1.1.1.69 | WYG_RS13395 | -
gluconokinase | ATP + D-gluconate -> 6-Phospho-D-gluconate + ADP + H+ | cytosol | 2.7.1.12 | WYG_RS15185 | -
6-phosphogluconate dehydratase | 6-Phospho-D-gluconate -> 2-Dehydro-3-deoxy-D-gluconate 6-phosphate + H2O | cytosol | 4.2.1.12 | WYG_RS06150 | -
2-dehydro-3-deoxy-phosphogluconate aldolase | 2-Dehydro-3-deoxy-D-gluconate 6-phosphate -> Glyceraldehyde 3-phosphate + Pyruvate | cytosol | 4.1.2.14 | - | -
2-Deoxy-D-ribose-5-phosphate acetaldehyde-lyase | 2-deoxy-D-ribose 5-phosphate(2-) <-> Acetaldehyde + Glyceraldehyde 3-phosphate | cytosol | 4.1.2.4 | WYG_RS12975 | -
Transaldolase | Glyceraldehyde 3-phosphate + Sedoheptulose 7-phosphate <-> D-Erythrose 4-phosphate + D-Fructose 6-phosphate | cytosol | 2.2.1.2 | WYG_RS26010 or WYG_RS21430 or WYG_RS13105 | -
Sedoheptulose 1,7-bisphosphate D-glyceraldehyde-3-phosphate-lyase | Sedoheptulose 1,7-bisphosphate <-> Dihydroxyacetone phosphate + D-Erythrose 4-phosphate | cytosol | 4.1.2.13 | WYG_RS16750 or WYG_RS01890 | -
Transketolase | D-Erythrose 4-phosphate + D-xylulose 5-phosphate(2-) <-> D-Fructose 6-phosphate + Glyceraldehyde 3-phosphate | cytosol | 2.2.1.1 | WYG_RS23085 or WYG_RS16790 | -
Transketolase | alpha-D-Ribose 5-phosphate + D-xylulose 5-phosphate(2-) <-> Glyceraldehyde 3-phosphate + Sedoheptulose 7-phosphate | cytosol | 2.2.1.1 | WYG_RS23085 or WYG_RS16790 | -
ATPSedoheptulose 7-phosphate 1-phosphotransferase | ATP + Sedoheptulose 7-phosphate -> ADP + H+ + Sedoheptulose 1,7-bisphosphate | cytosol | 2.7.1.11 | WYG_RS08320 | -
Phosphogluconate Dehydrogenase | 6-Phospho-D-gluconate + NADP+ -> CO2 + NADPH + D-ribulose 5-phosphate(2-) | cytosol | 1.1.1.351, 1.1.1.44 | WYG_RS01540 | -
Ribulose 5-Phosphate 3-Epimerase | D-ribulose 5-phosphate(2-) <-> D-xylulose 5-phosphate(2-) | cytosol | 5.1.3.1 | WYG_RS15405 | -
Ribose-5-Phosphate Isomerase | alpha-D-Ribose 5-phosphate <-> D-ribulose 5-phosphate(2-) | cytosol | 5.3.1.6 | WYG_RS16675 | -
phosphogluconate dehydrogenase, NAD-dependent | 6-Phospho-D-gluconate + NAD+ -> CO2 + NADH + D-ribulose 5-phosphate(2-) | cytosol | - | WYG_RS01540 | -
Deoxyribokinase | ATP + 2-deoxy-D-ribose -> 2-deoxy-D-ribose 5-phosphate(2-) + ADP + H+ | cytosol | 2.7.1.15 | WYG_RS05490 or WYG_RS05805 | -
2-Deoxy-D-Ribose 1-Phosphate 1, 5-Phosphomutase Ec:5.4.2.7 | 2-Deoxy-D-ribose 1-phosphate <-> 2-deoxy-D-ribose 5-phosphate(2-) | cytosol | 5.4.2.7 | WYG_RS12985 | -
beta-D-Glucose-6-phosphateNADP+ 1-oxoreductase | beta-D-glucose 6-phosphate + NADP+ <-> 6-phospho-D-glucono-1,5-lactone + H+ + NADPH | cytosol | 1.1.1.49 | WYG_RS06145 | -
6-Phosphogluconolactonase | 6-phospho-D-glucono-1,5-lactone + H2O -> 6-Phospho-D-gluconate + H+ | cytosol | 3.1.1.31 | WYG_RS21740 | -
glucose 6-phosphate dehydrogenase | D-Glucose 6-phosphate + NADP+ -> 6-phospho-D-glucono-1,5-lactone + H+ + NADPH | cytosol | - | WYG_RS06145 | -
Glucose dehydrogenase (ubiquinone-8 as acceptor), periplasmatic | D-glucose [periplasm] + H2O [periplasm] + Ubiquinone-8 [cytosol] -> D-gluconate [periplasm] + H+ [periplasm] + Ubiquinol-8 [cytosol] | several | - | - | -
Phosphopentomutase | alpha-D-Ribose 1-phosphate <-> alpha-D-Ribose 5-phosphate | cytosol | 5.4.2.-, 5.4.2.2, 5.4.2.7 | WYG_RS12985 | -
Phosphoribosylpyrophosphate Synthetase | ATP + alpha-D-Ribose 5-phosphate <-> AMP + H+ + 5-Phospho-alpha-D-ribose 1-diphosphate | cytosol | 2.7.6.1 | WYG_RS15545 or WYG_RS10880 | -
Ribokinase | ATP + D-ribose -> ADP + H+ + alpha-D-Ribose 5-phosphate | cytosol | 2.7.1.15 | WYG_RS05490 or WYG_RS05805 | -
D-Ribulokinase | ATP + D-ribulose -> ADP + H+ + D-ribulose 5-phosphate(2-) | cytosol | 2.7.1.47 | WYG_RS13350 or (WYG_RS14100 or WYG_RS23440) | -
L-ribulokinase (L-ribulose) | ATP + L-Ribulose -> ADP + H+ + L-Ribulose 5-phosphate | cytosol | 2.7.1.16 | WYG_RS13350 | -
Xylulokinase | ATP + D-xylulose -> ADP + H+ + D-xylulose 5-phosphate(2-) | cytosol | 2.7.1.17 | WYG_RS14660 | -

Subsystem: Pentose phosphate pathway